One subsystem of AGORA2 Streptococcus agalactiae MRI Z1 205, a genome-scale metabolic model of Streptococcus agalactiae MRI Z1 205, version 2.01: 6 reactions and 6 genes.

- 5-hydroxy-L-tryptophan + H+ -> CO2 + Serotonin in the cytosol. 5-Hydroxy-L-Tryptophan Decarboxy-Lyase (EC 4.1.1.28), encoded by WP_000019267.1 or SAG0118_RS0105845.
- 5-hydroxykynurenine + H+ -> 5-Hydroxykynurenamine + CO2 in the cytosol. 5-Hydroxykynurenamine Decarboxy-Lyase (EC 4.1.1.28), encoded by WP_000019267.1 or SAG0118_RS0105845.
- 2 Acetyl-CoA <-> Acetoacetyl-CoA + CoA in the cytosol. Acetyl Coenzyme A C-Acetyltransferase (EC 2.3.1.9), encoded by SAG0118_RS0101720 or (SAG0118_RS0101720 or WP_000796105.1).
- 5-(beta-Formylethyl)-4,6-dihydroxypicolinate + H2O + NADP+ <-> 5-(beta-Carboxyethyl)-4,6-dihydroxypicolinate + 2 H+ + NADPH in the cytosol. 5-(2-Formylethyl)-4,6-dihydroxypicolinate: NADP+ Oxidoreductase, encoded by SAG0118_RS0109755 or WP_000542448.1.
- 5-(beta-Formylethyl)-4,6-dihydroxypicolinate + H2O + NAD+ <-> 5-(beta-Carboxyethyl)-4,6-dihydroxypicolinate + 2 H+ + NADH in the cytosol. 5-(2-Formylethyl)-4,6-dihydroxypicolinate: NAD+ Oxidoreductase, encoded by SAG0118_RS0109755 or WP_000542448.1.
- H+ + L-tryptophan -> CO2 + Tryptamine in the cytosol. L-Tryptophan Decarboxy-Lyase (EC 4.1.1.28), encoded by WP_000019267.1 or SAG0118_RS0105845.

Genes: WP_000019267.1, SAG0118_RS0105845, SAG0118_RS0101720, WP_000796105.1, SAG0118_RS0109755, WP_000542448.1

Subsystem: Tryptophan metabolism